Nucleotide salvage pathway in Salmonella enterica subsp enterica serovar Agona str 66 F 99
Subsystem of AGORA2 Salmonella enterica subsp enterica serovar Agona str 66 F 99, a genome-scale metabolic model of Salmonella enterica subsp enterica serovar Agona str 66 F 99, version 2.01. It holds 4 reactions and 6 genes.

1. Adenine Phosphoribosyltransferase, EC 2.4.2.7, 2.4.2.8
   Adenine + 5-Phospho-alpha-D-ribose 1-diphosphate => AMP + Diphosphate  (cytosol)
   Genes: WP_000127350.1 or SA66_RS09880

2. Guanine Phosphoribosyltransferase, EC 2.4.2.22, 2.4.2.7, 2.4.2.8
   Guanine + 5-Phospho-alpha-D-ribose 1-diphosphate => GMP + Diphosphate  (cytosol)
   Genes: SA66_RS20920 or SA66_RS17895

3. Hypoxanthine Phosphoribosyltransferase (Hypoxanthine), EC 2.4.2.8
   Hypoxanthine + 5-Phospho-alpha-D-ribose 1-diphosphate => IMP + Diphosphate  (cytosol)
   Genes: SA66_RS20920

4. uracil phosphoribosyltransferase, EC 2.4.2.9
   5-Phospho-alpha-D-ribose 1-diphosphate + uracil => Diphosphate + UMP  (cytosol)
   Genes: (SA66_RS12355 or WP_000706208.1) and unknown gene

Genes: WP_000127350.1, SA66_RS09880, SA66_RS20920, SA66_RS17895, SA66_RS12355, WP_000706208.1